iWV1314_M (Fxe/biomodels): Reactions with no subsystem (part 1 of 4)
Organism: an organism or community that the file does not name
1044 reactions and 707 genes.

reaction | equation | compartment | EC | gene rule | PMID
Tetrahydroxynaphthalene reductase | NADPH -> NADP(+) + scytalone | cytoplasm | - | - | -
NADP-dependent isocitrate dehydrogenase | isocitrate + NADP(+) -> 2-oxoglutarate + CO2 + NADPH | cytoplasm | - | AO090005001404 | -
Aspartate transaminase | L-glutamate + oxaloacetate <-> 2-oxoglutarate + L-aspartate | cytoplasm | - | AO090120000135 | -
Proline hydroxylase | 2-oxoglutarate + oxygen + L-proline -> CO2 + trans-4-hydroxy-L-proline + succinate | cytoplasm | - | AO090003000761 | -
Kynurenine aminotransferase | 2-oxoglutarate + L-kynurenine -> 4-(2-Aminophenyl)-2,4-dioxobutanoate + L-glutamate | cytoplasm | - | AO090003001103 | -
Phosphoserine aminotransferase | L-glutamate + 3-phosphonooxypyruvate -> O-phospho-L-serine + 2-oxoglutarate | cytoplasm | - | AO090023000099 | -
Phosphoserine phosphatase | O-phospho-L-serine -> phosphate + L-serine | cytoplasm | - | AO090009000301 | -
Phosphatidylserine synthase | CDP-diacylglycerols + L-serine <-> CMP + phosphatidylserine | cytoplasm | - | AO090009000203 | -
Phospholipid diacylglycerol acyltransferase | diglycerides + phosphatidylserine -> lysophosphatidylserine + triglycerides | cytoplasm | - | AO090003000514 | -
Biomass formation | 1.5145 1,3-beta-D-glucan + 0.332576 L-alanine + 0.154035 L-arginine + 0.161037 L-asparagine + 0.161037 L-aspartate + 49.0467 ATP + 0.40759 chitin + 0.0357876 CTP + 0.0385088 L-cysteine + 0.00686312 dATP + 0.00731688 dCTP + 0.00731688 dGTP + 0.00686312 dTTP + 0.01365 free fatty acids + 0.08952 glycerol + 0.280064 L-glutamine + 0.280064 L-glutamate + 0.329075 glycine + 0.00212 glycogen + 0.0522207 GTP + 0.070016 L-histidine + 0.157536 L-isoleucine + 0.241555 L-leucine + 0.199546 L-lysine + 0.0490112 L-methionine + 0.21333 D-mannitol + 0.00903 phosphatidylamine + 0.03356 phosphatidylcholines + 0.01468 phosphatidylethanolamines + 0.108525 L-phenylalanine + 0.164538 L-proline + 0.00564 phosphatidylserine + 0.231053 L-serine + 0.02617 triglycerides + 0.168038 L-threonine + 0.0630144 L-tryptophan + 0.0980224 L-tyrosine + 0.0478386 UTP + 0.224051 L-valine -> 49 ADP + biomass + 49 phosphate | cytoplasm | - | - | -
Triacylglycerol lipase | H2O + triglycerides -> 0.471 palmitoyl-[acp] + 0.0242 hexadecenoyl-[acp] + 0.1535 stearoyl-[acp] + 0.5328 oleoyl-[acp] + 2.3362 linolenoyl-[acp] + 0.1499 octadecatrienoyl-[acp] + diglycerides | cytoplasm | - | AO090011000353 | -
Acetyl coenzyme A-acyl-carrier-protein transacylase | palmitoyl-[acp] + H2O -> acyl-carrier protein + palmitate | cytoplasm | - | AO090124000084 | -
Acetyl coenzyme A-acyl-carrier-protein transacylase | acetyl-CoA + acyl-carrier protein -> acetyl-[acp] + CoA | cytoplasm | - | AO090124000084 | -
3-oxoacyl-[acyl-carrier-protein] synthase I | acetyl-[acp] + malonyl-[acp] -> 3-oxoacyl-[acp] + acyl-carrier protein + CO2 | cytoplasm | - | AO090001000695 | -
3-oxoacyl-[acyl-carrier-protein] reductase | 3-oxoacyl-[acp] + NADPH <-> 3-hydroxybutyryl-[acp] + NADP(+) | cytoplasm | - | AO090023000924 and AO090023000082 and AO090003000520 and AO090005000145 and AO090010000429 and AO090011000370 | -
Acetyl coenzyme A-acyl-carrier-protein transacylase | 3-hydroxybutyryl-[acp] <-> trans-but-2-enoyl-[acp] + H2O | cytoplasm | - | AO090124000084 | -
Acetyl coenzyme A-acyl-carrier-protein transacylase | trans-but-2-enoyl-[acp] + NADPH <-> butyryl-[acp] + NADP(+) | cytoplasm | - | AO090124000084 | -
Fatty-acid synthase | butyryl-[acp] + malonyl-[acp] + 2 NADPH -> acyl-carrier protein + hexanoyl-[acp] + CO2 + H2O + 2 NADP(+) | cytoplasm | - | AO090010000107 and AO090010000171 and AO090026000012 and AO090124000083 and AO090010000156 and AO090011000040 and AO090124000084 and AO090011000046 | -
Malonyl CoA-acyl carrier protein transacylase | acyl-carrier protein + malonyl-CoA <-> CoA + malonyl-[acp] | cytoplasm | - | AO090672000003 | -
Fatty-acid synthase | octanoyl-[acp] + malonyl-[acp] + 2 NADPH -> acyl-carrier protein + decanoyl-[acp] + CO2 + H2O + 2 NADP(+) | cytoplasm | - | AO090010000107 and AO090010000171 and AO090026000012 and AO090124000083 and AO090010000156 and AO090011000040 and AO090124000084 and AO090011000046 | -
Phospholipase A | acyl-carrier protein + phosphatidylethanolamines -> acyl-[acp] (for phospholipids) + L-lysophosphatidylethanolamine | cytoplasm | - | AO090012000277 | -
1-acylglycerol-3-phosphate acyltransferase | acyl-[acp] (for phospholipids) + 1-acyl-sn-glycerol 3-phosphate -> acyl-carrier protein + phosphatidate | cytoplasm | - | AO090011000843 | -
Phospholipase A | acyl-carrier protein + phosphatidylcholines -> acyl-[acp] (for phospholipids) + lysophosphatidylcholine | cytoplasm | - | AO090012000277 | -
Glycerol-3-phosphate acyltransferase | acyl-[acp] (for phospholipids) + glycerone phosphate -> acyl-carrier protein + acylglycerone phosphates | cytoplasm | - | AO090003001084 | -
Triacylglycerol lipase | acyl-carrier protein + H2O + triglycerides -> acyl-[acp] + diglycerides | cytoplasm | - | AO090011000353 | -
Free fatty acid formation | acyl-[acp] -> acyl-carrier protein + free fatty acids | cytoplasm | - | - | -
Triacylglycerol lipase | acyl-carrier protein + diglycerides + H2O -> acyl-[acp] + 1-monoglycerides | cytoplasm | - | AO090011000353 | -
Acylglycerol lipase | H2O + 1-monoglycerides -> free fatty acids + glycerol | cytoplasm | - | - | -
Long-chain-fatty-acid-CoA ligase | ATP + CoA + free fatty acids -> long-chain acyl-CoAs + AMP + H2O + diphosphate | cytoplasm | - | AO090102000633 | -
Diacylglycerol O-acyltransferase | long-chain acyl-CoAs + diglycerides -> CoA + triglycerides | cytoplasm | - | AO090011000863 | -
Biomass formation CF | 1.6755 1,3-beta-D-glucan + 0.397831 L-alanine + 0.164954 L-arginine + 0.210236 L-asparagine + 0.245814 L-aspartate + 66.5477 ATP + 0.45091 chitin + 0.0330476 CTP + 0.0582192 L-cysteine + 0.00685586 dATP + 0.00730914 dCTP + 0.00730914 dGTP + 0.00685586 dTTP + 0.01163 free fatty acids + 0.304034 L-glutamine + 0.287862 L-glutamate + 0.401066 glycine + 0.00212 glycogen + 0.0482225 GTP + 0.08086 L-histidine + 0.21347 L-isoleucine + 0.304034 L-leucine + 0.232877 L-lysine + 0.0679224 L-methionine + 0.35514 D-mannitol + 0.00769 phosphatidylamine + 0.02859 phosphatidylcholines + 0.0125 phosphatidylethanolamines + 0.13261 L-phenylalanine + 0.200533 L-proline + 0.00481 phosphatidylserine + 0.297565 L-serine + 0.0223 triglycerides + 0.249049 L-threonine + 0.08086 L-tryptophan + 0.174658 L-tyrosine + 0.0441758 UTP + 0.281393 L-valine -> 66.5046 ADP + biomass + 66.5046 phosphate | cytoplasm | - | - | -
Glycerol kinase | ATP + glycerol -> ADP + sn-glycerol 3-phosphate | cytoplasm | - | AO090003001067 | -
Glycerol-3-phosphate acyltransferase | acyl-[acp] (for phospholipids) + sn-glycerol 3-phosphate -> acyl-carrier protein + 1-acyl-sn-glycerol 3-phosphate | cytoplasm | - | AO090003001084 | -
Glycerol 3-phosphatase | sn-glycerol 3-phosphate + H2O -> glycerol + phosphate | cytoplasm | - | AO090038000367 | -
NAD-dependent alcohol dehydrogenase | glycerol + NAD(+) <-> D-glyceraldehyde + NADH | cytoplasm | - | AO090005000125 | -
Glycerol dehydrogenase (NADP) | D-glyceraldehyde + NADPH <-> glycerol + NADP(+) | cytoplasm | - | AO090003001045 | -
Alcohol oxidase | glycerol + oxygen -> glycerone + hydrogen peroxide | cytoplasm | - | AO090001000447 | -
Transketolase | formaldehyde + D-xylulose 5-phosphate <-> glycerone + D-glyceraldehyde 3-phosphate | cytoplasm | - | AO090012000526 | -
Dihydroxyacetone kinase | ATP + glycerone -> ADP + glycerone phosphate | cytoplasm | - | AO090120000396 | -
Triosephosphate isomerase | glycerone phosphate <-> D-glyceraldehyde 3-phosphate | cytoplasm | - | AO090026000543 | -
Xylulose-5-phosphate phosphoketolase | phosphate + D-xylulose 5-phosphate <-> acetyl phosphate + H2O + D-glyceraldehyde 3-phosphate | cytoplasm | - | AO090003000625 | -
Transaldolase | sedoheptulose 7-phosphate + D-glyceraldehyde 3-phosphate <-> D-erythrose 4-phosphate + beta-D-fructofuranose 6-phosphate | cytoplasm | - | AO090020000520 | -
Transketolase | D-erythrose 4-phosphate + D-xylulose 5-phosphate <-> beta-D-fructofuranose 6-phosphate + D-glyceraldehyde 3-phosphate | cytoplasm | - | AO090012000526 | -
Fructose-6-phosphate phosphoketolase | beta-D-fructofuranose 6-phosphate + phosphate -> acetyl phosphate + D-erythrose 4-phosphate + H2O | cytoplasm | - | AO090012000711 | -
Phospho-2-dehydro-3-deoxyheptonate aldolase | D-erythrose 4-phosphate + phosphoenolpyruvate -> 2-dehydro-3-deoxy-D-arabino-heptonate 7-phosphate + phosphate | cytoplasm | - | AO090005000886 | -
3-dehydroquinate synthase | 2-dehydro-3-deoxy-D-arabino-heptonate 7-phosphate -> 3-dehydroquinate + phosphate | cytoplasm | - | AO090012000502 | -
Quinate dehydrogenase | NAD(+) + quinate <-> 3-dehydroquinate + NADH | cytoplasm | - | AO090038000263 | -
3-dehydroquinate dehydratase | 3-dehydroquinate -> 3-dehydroshikimate | cytoplasm | - | AO090038000261 | -
3-dehydroquinate synthase | 3-dehydroshikimate + NADPH -> NADP(+) + shikimate | cytoplasm | - | AO090012000502 | -
HMG-CoA reductase | CoA + (R)-mevalonate + 2 NADP(+) <-> (S)-3-hydroxy-3-methylglutaryl-CoA + 2 NADPH | cytoplasm | - | AO090103000311 | -
Hydroxymethylglutaryl-CoA synthase | CoA + (S)-3-hydroxy-3-methylglutaryl-CoA <-> acetoacetyl-CoA + acetyl-CoA | cytoplasm | - | AO090003000611 | -
Acetyl-CoA-acetyltransferase | 2 acetyl-CoA <-> acetoacetyl-CoA + CoA | cytoplasm | - | AO090023000421 | -
Heptaketide synthase | acetyl-CoA + malonyl-CoA -> | cytoplasm | - | - | -
Acetyl-CoA carboxylase | acetyl-CoA + carboxybiotin-carboxyl-carrier protein <-> holo-[carboxylase] + malonyl-CoA | cytoplasm | - | AO090011000838 and ZY098176 | -
Biotin carboxylase | ATP + holo-[carboxylase] + CO2 -> ADP + carboxybiotin-carboxyl-carrier protein + phosphate | cytoplasm | - | AO090011000838 | -
Naringenin-chalcone synthase | 4-coumaroyl-CoA + 3 malonyl-CoA -> 3 CO2 + 4 CoA + 2',4,4',6'-tetrahydroxychalcone | cytoplasm | - | AO090124000040 | -
Chalcone isomerase | 2',4,4',6'-tetrahydroxychalcone -> naringenin | cytoplasm | - | - | -
2-hydroxyisoflavone reductase | naringenin -> ferreirin | cytoplasm | - | AO090166000121 | -
Flavonoid 3-monooxygenase | NADPH + naringenin + oxygen -> eriodictyol + H2O + NADP(+) | cytoplasm | - | AO090005001560 | -
D-Arabinose 1-dehydrogenase (NAD(P)) | D-arabinose + NADP(+) -> D-arabinono-1,4-lactone + NADPH | cytoplasm | - | AO090009000563 | -
3-oxoacyl-[acyl-carrier-protein] reductase | 3-oxodecanoyl-[acp] + NADPH <-> 3-hydroxydecanoyl-[acp] + NADP(+) | cytoplasm | - | AO090023000924 and AO090023000082 and AO090003000520 and AO090005000145 and AO090010000429 and AO090011000370 | -
Acetyl coenzyme A-acyl-carrier-protein transacylase | 3-hydroxydecanoyl-[acp] <-> trans-dec-2-enoyl-[acp] + H2O | cytoplasm | - | AO090124000084 | -
Acetyl coenzyme A-acyl-carrier-protein transacylase | trans-dec-2-enoyl-[acp] + NADPH <-> decanoyl-[acp] + NADP(+) | cytoplasm | - | AO090124000084 | -
Acetyl coenzyme A-acyl-carrier-protein transacylase | decanoyl-[acp] + H2O -> acyl-carrier protein + decanoate | cytoplasm | - | AO090124000084 | -
Long-chain-fatty-acid-CoA ligase | ATP + decanoate + CoA -> AMP + decanoyl-CoA + H2O + diphosphate | cytoplasm | - | AO090102000633 | -
3-oxoacyl-[acyl-carrier-protein] synthase I | decanoyl-[acp] + malonyl-[acp] -> acyl-carrier protein + 3-oxolauroyl-[acp] + CO2 | cytoplasm | - | AO090001000695 | -
3-oxoacyl-[acyl-carrier-protein] reductase | 3-oxolauroyl-[acp] + NADPH <-> 3-hydroxylauroyl-[acp] + NADP(+) | cytoplasm | - | AO090023000924 and AO090023000082 and AO090003000520 and AO090005000145 and AO090010000429 and AO090011000370 | -
Acetyl coenzyme A-acyl-carrier-protein transacylase | 3-hydroxylauroyl-[acp] <-> trans-dodec-2-enoyl-[acp] + H2O | cytoplasm | - | AO090124000084 | -
Acetyl coenzyme A-acyl-carrier-protein transacylase | trans-dodec-2-enoyl-[acp] + NADPH <-> lauroyl-[acp] + NADP(+) | cytoplasm | - | AO090124000084 | -
Acetyl coenzyme A-acyl-carrier-protein transacylase | lauroyl-[acp] + H2O -> acyl-carrier protein + laurate | cytoplasm | - | AO090124000084 | -
Long-chain-fatty-acid-CoA ligase | ATP + laurate + CoA -> AMP + lauroyl-CoA + H2O + diphosphate | cytoplasm | - | AO090102000633 | -
Carnitine O-acyltransferase | lauroyl-CoA + carnitine <-> dodecanoyl-carnitine + CoA | cytoplasm | - | AO090026000404 | -
3-oxoacyl-[acyl-carrier-protein] synthase I | lauroyl-[acp] + malonyl-[acp] -> acyl-carrier protein + 3-oxomyristoyl-[acp] + CO2 | cytoplasm | - | AO090001000695 | -
3-oxoacyl-[acyl-carrier-protein] reductase | 3-oxomyristoyl-[acp] + NADPH <-> 3-hydroxymyristoyl-[acp] + NADP(+) | cytoplasm | - | AO090023000924 and AO090023000082 and AO090003000520 and AO090005000145 and AO090010000429 and AO090011000370 | -
Acetyl coenzyme A-acyl-carrier-protein transacylase | 3-hydroxymyristoyl-[acp] <-> trans-tetradec-2-enoyl-[acp] + H2O | cytoplasm | - | AO090124000084 | -
Acetyl coenzyme A-acyl-carrier-protein transacylase | trans-tetradec-2-enoyl-[acp] + NADPH <-> myristoyl-[acp] + NADP(+) | cytoplasm | - | AO090124000084 | -
Acetyl coenzyme A-acyl-carrier-protein transacylase | myristoyl-[acp] + H2O -> acyl-carrier protein + myristate | cytoplasm | - | AO090124000084 | -
Long-chain-fatty-acid-CoA ligase | ATP + myristate + CoA -> AMP + myristoyl-CoA + H2O + diphosphate | cytoplasm | - | AO090102000633 | -
Carnitine O-acyltransferase | myristoyl-CoA + carnitine <-> myristoyl-carnitine + CoA | cytoplasm | - | AO090026000404 | -
Fatty-acid synthase | myristoyl-[acp] + malonyl-[acp] + 2 NADPH -> acyl-carrier protein + palmitoyl-[acp] + CO2 + H2O + 2 NADP(+) | cytoplasm | - | AO090010000107 and AO090010000171 and AO090026000012 and AO090124000083 and AO090010000156 and AO090011000040 and AO090124000084 and AO090011000046 | -
3-oxoacyl-[acyl-carrier-protein] synthase I | palmitoyl-[acp] + malonyl-[acp] -> acyl-carrier protein + 3-oxostearoyl-[acp] + CO2 | cytoplasm | - | AO090001000695 | -
3-oxoacyl-[acyl-carrier-protein] reductase | 3-oxostearoyl-[acp] + NADPH <-> 3-hydroxystearoyl-[acp] + NADP(+) | cytoplasm | - | AO090023000924 and AO090023000082 and AO090003000520 and AO090005000145 and AO090010000429 and AO090011000370 | -
Acetyl coenzyme A-acyl-carrier-protein transacylase | 3-hydroxystearoyl-[acp] <-> trans-octadec-2-enoyl-[acp] + H2O | cytoplasm | - | AO090124000084 | -
Acetyl coenzyme A-acyl-carrier-protein transacylase | trans-octadec-2-enoyl-[acp] + NADPH <-> stearoyl-[acp] + NADP(+) | cytoplasm | - | AO090124000084 | -
Diacylglycerol O-acyltransferase | 0.471 palmitoyl-[acp] + 0.0242 hexadecenoyl-[acp] + 0.1535 stearoyl-[acp] + 0.5328 oleoyl-[acp] + 2.3362 linolenoyl-[acp] + 0.1499 octadecatrienoyl-[acp] + diglycerides -> acyl-carrier protein + triglycerides | cytoplasm | - | AO090011000863 | -
Stearoyl-CoA 9-desaturase | stearoyl-[acp] + NADH + oxygen -> oleoyl-[acp] + 2 H2O + NAD(+) | cytoplasm | - | AO090005000456 | -
Oleate delta-12 desaturase | oleoyl-[acp] + NADH + oxygen -> linolenoyl-[acp] + 2 H2O + NAD(+) | cytoplasm | - | AO090001000224 | -
Stearoyl-CoA 15-desaturase | linolenoyl-[acp] + NADH + oxygen -> octadecatrienoyl-[acp] + 2 H2O + NAD(+) | cytoplasm | - | - | -
Acetyl coenzyme A-acyl-carrier-protein transacylase | octadecatrienoyl-[acp] + H2O -> acyl-carrier protein + octadecatrienoic acid | cytoplasm | - | AO090124000084 | -
Long-chain-fatty-acid-CoA ligase | ATP + octadecatrienoic acid + CoA -> AMP + octadecatrienoyl-CoA + H2O + diphosphate | cytoplasm | - | AO090102000633 | -
Acyl-[acp] formation (for phospholipids) | 0.5856 palmitoyl-[acp] + 0.0144 hexadecenoyl-[acp] + 0.0543 stearoyl-[acp] + 0.4261 oleoyl-[acp] + 1.9754 linolenoyl-[acp] + 0.0744 octadecatrienoyl-[acp] -> acyl-[acp] (for phospholipids) | cytoplasm | - | - | -
Acyl-[acp] formation | 0.272 palmitoyl-[acp] + 0.0051 hexadecenoyl-[acp] + 0.0304 stearoyl-[acp] + 0.1534 oleoyl-[acp] + 0.6673 linolenoyl-[acp] + 0.0404 octadecatrienoyl-[acp] -> acyl-[acp] | cytoplasm | - | - | -
NAD-dependent formate dehydrogenase | formate + NAD(+) -> CO2 + NADH | cytoplasm | - | AO090701000046 and AO090010000579 | -
NAD-dependent alcohol dehydrogenase | methanol + NAD(+) <-> formaldehyde + NADH | cytoplasm | - | AO090005000125 | -
Formaldehyde dehydrogenase | formaldehyde + H2O + NAD(+) -> formate + NADH | cytoplasm | - | AO090701000508 | -
Esterase | S-formylglutathione + H2O <-> formate + glutathione | cytoplasm | - | AO090005000277 | -
Lactoylglutathione lyase | methylglyoxal + glutathione <-> (R)-S-lactoylglutathione | cytoplasm | - | AO090003000140 | -
Hydroxyacylglutathione hydrolase | H2O + (R)-S-lactoylglutathione -> (R)-lactate + glutathione | cytoplasm | - | AO090120000408 | -
D-lactate dehydrogenase | NADH + pyruvate <-> (R)-lactate + NAD(+) | cytoplasm | - | AO090023000577 | -
IMP dehydrogenase | IMP + NAD(+) -> NADH + xanthosine 5'-phosphate | cytoplasm | - | AO090001000480 | -
GMP synthase | ATP + L-glutamine + xanthosine 5'-phosphate -> AMP + L-glutamate + GMP + diphosphate | cytoplasm | - | AO090026000141 | -
Folylpolyglutamate synthetase | ATP + dihydropteroate + L-glutamate -> ADP + dihydrofolate + phosphate | cytoplasm | - | AO090023000912 | -
Dihydrofolate reductase | dihydrofolate + NADPH -> NADP(+) + tetrahydrofolate | cytoplasm | - | AO090020000337 | -
NADP-dependent aldehyde dehydrogenase | acetaldehyde + H2O + NADP(+) -> acetate + NADPH | cytoplasm | - | AO090009000222 | -
Citrate lyase | citrate <-> acetate + oxaloacetate | cytoplasm | - | AO090009000285 | -
Acetyl-coenzyme A synthetase | acetate + ATP + CoA -> acetyl-CoA + AMP + diphosphate | cytoplasm | - | AO090003001112 | -
Acetyl-CoA hydrolase | acetyl-CoA + H2O -> acetate + CoA | cytoplasm | - | AO090005000588 | -
Fatty acid synthase | acetyl-CoA + 9 malonyl-CoA + oxygen -> norsolorinic acid | cytoplasm | - | AO090026000012 | -
Norsolorinic acid reductase | NADPH + norsolorinic acid -> averantin + NADP(+) | cytoplasm | - | AO090026000011 | -
cytochrome P450 monooxygenase | averantin + NADPH + oxygen -> H2O + 5-hydroxyaverantin + NADP(+) | cytoplasm | - | AO090026000021 | -
Short-chain alcohol dehydrogenases | 5-hydroxyaverantin + NAD(+) + S-adenosyl-L-methionine -> averufin + NADH | cytoplasm | - | AO090026000016 | -
Sterigmatocystin biosynthesis protein stcO | averufin + oxygen -> H2O + versiconal hemiacetal acetate | cytoplasm | - | AO090026000024 | -
Sterigmatocystin biosynthesis lipase/esterase STCI | H2O + versiconal hemiacetal acetate -> S-adenosyl-L-methionine + versiconal | cytoplasm | - | AO090026000017 | -
Sterol 24-c-methyltransferase | S-adenosyl-L-methionine + zymosterol -> fecosterol + S-adenosyl-L-homocysteine | cytoplasm | - | AO090011000289 | -
C-8 sterol isomerase | fecosterol -> episterol | cytoplasm | - | AO090003000904 | -
C-4 methyl sterol oxidase | episterol + NADPH + oxygen -> 5,7,24(28)-ergostatrienol + NADP(+) | cytoplasm | - | AO090005000286 | -
Sterol C-22 desaturase | 5,7,24(28)-ergostatrienol + NADPH + oxygen -> 5,7,22,24(28)-ergostatetraenol + NADP(+) | cytoplasm | - | AO090003000954 | -
c-24(28) sterol reductase | 5,7,22,24(28)-ergostatetraenol + NADPH -> ergosterol + NADP(+) | cytoplasm | - | AO090012000966 | -
Diacylglycerol - sterol O-acyltransferase | diglycerides + ergosterol -> sterol ester + 1-monoglycerides | cytoplasm | - | - | -
Triglyceride lipase-cholesterol esterase | sterol ester + H2O -> ergosterol + free fatty acids | cytoplasm | - | AO090020000490 | -
Triglyceride lipase-cholesterol esterase | sterol ester + H2O -> 0.272 palmitate + 0.0051 hexadecenoate + 0.0304 stearate + 0.1534 oleic acid + 0.5573 linoleate + 0.0404 octadecatrienoic acid + ergosterol | cytoplasm | - | AO090020000490 | -
Long-chain-fatty-acid-CoA ligase | ATP + palmitate + CoA -> AMP + palmitoyl-CoA + H2O + diphosphate | cytoplasm | - | AO090102000633 | -
Carnitine O-acyltransferase | palmitoyl-CoA + carnitine <-> palmitoyl-carnitine + CoA | cytoplasm | - | AO090026000404 | -
Serine palmitoyltransferase | palmitoyl-CoA + L-serine -> CO2 + CoA + 3-dehydrosphinganine | cytoplasm | - | AO090001000375 | -
3-ketosphinganine reductase | 3-dehydrosphinganine + NADPH -> NADP(+) + sphinganine | cytoplasm | - | AO090038000292 | -
3-oxoacyl-[acyl-carrier-protein] reductase | 3-oxooctanoyl-[acp] + NADPH <-> 3-hydroxyoctanoyl-[acp] + NADP(+) | cytoplasm | - | AO090023000924 and AO090023000082 and AO090003000520 and AO090005000145 and AO090010000429 and AO090011000370 | -
Acetyl coenzyme A-acyl-carrier-protein transacylase | 3-hydroxyoctanoyl-[acp] <-> trans-oct-2-enoyl-[acp] + H2O | cytoplasm | - | AO090124000084 | -
Acetyl coenzyme A-acyl-carrier-protein transacylase | trans-oct-2-enoyl-[acp] + NADPH <-> octanoyl-[acp] + NADP(+) | cytoplasm | - | AO090124000084 | -
Acetyl coenzyme A-acyl-carrier-protein transacylase | octanoyl-[acp] + H2O -> acyl-carrier protein + octanoate | cytoplasm | - | AO090124000084 | -
Long-chain-fatty-acid-CoA ligase | ATP + octanoate + CoA -> AMP + octanoyl-CoA + H2O + diphosphate | cytoplasm | - | AO090102000633 | -
3-oxoacyl-[acyl-carrier-protein] synthase I | octanoyl-[acp] + malonyl-[acp] -> acyl-carrier protein + 3-oxodecanoyl-[acp] + CO2 | cytoplasm | - | AO090001000695 | -
Glucose-6-phosphate 1-dehydrogenase | alpha-D-glucose 6-phosphate + NADP(+) -> 6-O-phosphono-D-glucono-1,5-lactone + NADPH | cytoplasm | - | AO090005001427 | -
6-phosphogluconolactonase | 6-O-phosphono-D-glucono-1,5-lactone + H2O -> 6-phospho-D-gluconate | cytoplasm | - | AO090005000789 | -
Phosphogluconate dehydrogenase (decarboxylating) | 6-phospho-D-gluconate + NADP(+) -> CO2 + NADPH + D-ribulose 5-phosphate | cytoplasm | - | AO090003000121 | -
Ribulose-phosphate 3-epimerase | D-ribulose 5-phosphate <-> D-xylulose 5-phosphate | cytoplasm | - | AO090012000303 | -
Transketolase | D-ribose 5-phosphate + D-xylulose 5-phosphate <-> sedoheptulose 7-phosphate + D-glyceraldehyde 3-phosphate | cytoplasm | - | AO090012000526 | -
Deoxyribose-phosphate aldolase | 2-deoxy-D-ribose 5-phosphate <-> acetaldehyde + D-glyceraldehyde 3-phosphate | cytoplasm | - | AO090138000062 | -
NAD-dependent aldehyde dehydrogenase | acetaldehyde + H2O + NAD(+) -> acetate + NADH | cytoplasm | - | AO090023000467 | -
NAD-dependent alcohol dehydrogenase | ethanol + NAD(+) <-> acetaldehyde + NADH | cytoplasm | - | AO090009000634 | -
NADP-dependent alcohol dehydrogenase | ethanol + NADP(+) <-> acetaldehyde + NADPH | cytoplasm | - | AO090010000668 | -
Glyceraldehyde-3-phosphate dehydrogenase | NAD(+) + phosphate + D-glyceraldehyde 3-phosphate <-> 3-phospho-D-glyceroyl phosphate + NADH | cytoplasm | - | AO090003001322 | -
Phosphoglycerate kinase | 3-phospho-D-glyceroyl phosphate + ADP <-> 3-phospho-D-glycerate + ATP | cytoplasm | - | AO090038000395 | -
Phosphoglycerate dehydrogenase | 3-phospho-D-glycerate + NAD(+) -> NADH + 3-phosphonooxypyruvate | cytoplasm | - | AO090020000670 | -
Phosphoglycerate mutase | 3-phospho-D-glycerate <-> 2-phospho-D-glycerate | cytoplasm | - | AO090005001300 | -
Enolase | 2-phospho-D-glycerate <-> H2O + phosphoenolpyruvate | cytoplasm | - | AO090003000055 | -
3-dehydroquinate synthase | phosphoenolpyruvate + shikimate 3-phosphate -> 5-O-(1-carboxyvinyl)-3-phosphoshikimate + phosphate | cytoplasm | - | AO090012000502 | -
Chorismate synthase | 5-O-(1-carboxyvinyl)-3-phosphoshikimate -> chorismate + phosphate | cytoplasm | - | AO090003000081 | -
Anthranilate synthase | chorismate + L-glutamine -> anthranilate + L-glutamate + pyruvate | cytoplasm | - | AO090003000371 and AO090012000581 and AO090026000117 | -
Anthranilate phosphoribosyltransferase | anthranilate + 5-phospho-alpha-D-ribose 1-diphosphate -> N-(5-phospho-D-ribosyl)anthranilate + diphosphate | cytoplasm | - | AO090003001011 | -
Phosphoribosylanthranilate isomerase | N-(5-phospho-D-ribosyl)anthranilate -> 1-(2-carboxyphenylamino)-1-deoxy-D-ribulose 5-phosphate | cytoplasm | - | AO090012000581 | -
Phosphoribosylanthranilate isomerase | 1-(2-carboxyphenylamino)-1-deoxy-D-ribulose 5-phosphate -> CO2 + 1-(indol-3-yl)glycerol 3-phosphate | cytoplasm | - | AO090012000581 | -
Tryptophan synthetase | 1-(indol-3-yl)glycerol 3-phosphate + L-serine -> D-glyceraldehyde 3-phosphate + L-tryptophan | cytoplasm | - | AO090005001315 and AO090023000874 and AO090026000284 | -
Pyridoxal 5-phosphate synthase | D-ribulose 5-phosphate + D-glyceraldehyde 3-phosphate -> pyridoxal 5'-phosphate + phosphate | cytoplasm | - | AO090701000725 | -
Fructose-bisphosphate aldolase | beta-D-fructofuranose 1,6-bisphosphate <-> D-glyceraldehyde 3-phosphate + glycerone phosphate | cytoplasm | - | AO090003000725 | -
Tagatose-bisphosphate aldolase | D-tagatofuranose 1,6-bisphosphate <-> D-glyceraldehyde 3-phosphate + glycerone phosphate | cytoplasm | - | AO090009000065 | -
Methylglyoxal synthase | glycerone phosphate -> methylglyoxal + phosphate | cytoplasm | - | ZY097848 | -
NADP-dependent methylglyoxal reductase | methylglyoxal + NADPH <-> (R)-lactaldehyde + NADP(+) | cytoplasm | - | AO090010000424 | -
NAD-dependent aldehyde dehydrogenase | (R)-lactaldehyde + NAD(+) <-> (S)-lactate + NADH | cytoplasm | - | AO090001000162 | -
L-lactate dehydrogenase | (S)-lactate + NAD(+) -> NADH + pyruvate | cytoplasm | - | AO090023000871 | -
Alanine-glyoxylate aminotransferase | L-alanine + glyoxylate <-> glycine + pyruvate | cytoplasm | - | AO090308000018 | -
Glycine hydroxymethyltransferase | L-serine + tetrahydrofolate <-> glycine + 5,10-methylenetetrahydrofolate | cytoplasm | - | AO090005001302 | -
Glycyl-tRNA synthetase | ATP + glycine + transfer RNA -> AMP + glycyl-tRNA(Gly) + diphosphate | cytoplasm | - | AO090009000672 | -
Phosphoribosylformylglycinamidine cyclo-ligase | ATP + glycine + 5-phospho-D-ribosylamine <-> ADP + N(1)-(5-phospho-D-ribosyl)glycinamide + phosphate | cytoplasm | - | AO090701000066 | -
5-phosphoribosylglycinamide formyltransferase | 10-formyltetrahydrofolate + N(1)-(5-phospho-D-ribosyl)glycinamide -> N(2)-formyl-N(1)-(5-phospho-D-ribosyl)glycinamide + tetrahydrofolate | cytoplasm | - | AO090011000545 | -
Phosphoribosylformylglycinamidine synthase | ATP + N(2)-formyl-N(1)-(5-phospho-D-ribosyl)glycinamide + L-glutamine -> ADP + 2-formamido-N(1)-(5-phospho-D-ribosyl)acetamidine + L-glutamate + phosphate | cytoplasm | - | AO090102000389 | -
Phosphoribosylformylglycinamidine cyclo-ligase | ATP + 2-formamido-N(1)-(5-phospho-D-ribosyl)acetamidine -> ADP + 5-amino-1-(5-phospho-D-ribosyl)imidazole + phosphate | cytoplasm | - | AO090701000066 | -
Phosphoribosyl-aminoimidazole carboxylase | 1-(5-phospho-D-ribosyl)-5-amino-4-imidazolecarboxylate <-> 5-amino-1-(5-phospho-D-ribosyl)imidazole + CO2 | cytoplasm | - | AO090009000333 | -
Thiamine biosynthesis protein (ThiC) | 5-amino-1-(5-phospho-D-ribosyl)imidazole -> 4-amino-5-hydroxymethyl-2-methylpyrimidine | cytoplasm | - | - | -
Hydroxymethylpyrimidine kinase | 4-amino-5-hydroxymethyl-2-methylpyrimidine + ATP -> ADP + 4-amino-2-methyl-5-phosphomethylpyrimidine | cytoplasm | - | - | -
Phosphomethylpyrimidine kinase | 4-amino-2-methyl-5-phosphomethylpyrimidine + ATP -> ADP + 4-amino-2-methyl-5-diphosphomethylpyrimidine | cytoplasm | - | AO090011000561 | -
Hydroxyethylthiazole kinase | 4-amino-2-methyl-5-diphosphomethylpyrimidine + 4-methyl-5-(2-phosphonooxyethyl)thiazole -> diphosphate + thiamin monophosphate | cytoplasm | - | AO090011000799 | -
Thiamine-phosphate kinase | ATP + thiamin monophosphate <-> ADP + thiamin diphosphate | cytoplasm | - | - | -
Glutamyl-tRNA synthetase | ATP + L-glutamate + transfer RNA -> AMP + L-glutamyl-tRNA(Glu) + diphosphate | cytoplasm | - | AO090102000566 | -
Glutamyl-tRNA reductase | L-glutamyl-tRNA(Glu) + NADPH -> (S)-4-amino-5-oxopentanoic acid + NADP(+) + transfer RNA | cytoplasm | - | - | -
Glutamate-1-semialdehyde 2,1-aminomutase | (S)-4-amino-5-oxopentanoic acid -> 5-aminolevulinate | cytoplasm | - | AO090020000375 | -
Porphobilinogen synthase | 2 5-aminolevulinate -> H2O + porphobilinogen | cytoplasm | - | AO090005001652 | -
Hydroxymethylbilane synthase | H2O + 4 porphobilinogen -> hydroxymethylbilane + 4 NH3 | cytoplasm | - | AO090120000294 | -
Uroporphyrinogen-III synthase | hydroxymethylbilane -> H2O + uroporphyrinogen III | cytoplasm | - | AO090003000401 | -
Uroporphyrinogen decarboxylase | uroporphyrinogen III -> 4 CO2 + coproporphyrinogen III | cytoplasm | - | AO090003000803 | -
Uroporphyrin-III C-methyltransferase | S-adenosyl-L-methionine + uroporphyrinogen III -> precorrins + S-adenosyl-L-homocysteine | cytoplasm | - | AO090020000339 | -
Precorrin-2 dehydrogenase | NAD(+) + precorrins -> NADH + sirohydrochlorin | cytoplasm | - | AO090005000430 | -
Precorrin-2 dehydrogenase | sirohydrochlorin -> siroheme | cytoplasm | - | AO090005000430 | -
Adenosylhomocysteinase | S-adenosyl-L-homocysteine -> adenosine + L-homocysteine | cytoplasm | - | AO090038000417 | -
Adenosine deaminase | adenosine -> inosine + NH3 | cytoplasm | - | AO090011000781 | -
Adenosine kinase | ATP + inosine -> ADP + IMP | cytoplasm | - | AO090009000617 | -
Phosphoribosylaminoimidazolecarboxamide formyltransferase | 5-formamido-1-(5-phospho-D-ribosyl)imidazole-4-carboxamide <-> IMP | cytoplasm | - | AO090023000806 | -
Adenylosuccinate synthetase | L-aspartate + GTP + IMP -> N6-(1,2-dicarboxyethyl)-AMP + GDP + phosphate | cytoplasm | - | AO090005001150 | -
Adenylosuccinate lyase | N6-(1,2-dicarboxyethyl)-AMP <-> AMP + fumarate | cytoplasm | - | AO090026000450 | -
Argininosuccinate lyase | N-(L-arginino)succinate <-> L-arginine + fumarate | cytoplasm | - | AO090020000418 | -
Arginase | L-arginine -> L-ornithine + urea | cytoplasm | - | AO090003000697 | -
Ornithine aminotransferase | 2-oxoglutarate + L-ornithine -> L-glutamate + L-glutamate 5-semialdehyde | cytoplasm | - | AO090023000546 | -
Folylpolyglutamate synthetase | ATP + L-glutamate + tetrahydrofolate <-> ADP + phosphate + tetrahydrofolyl-(Glu)n | cytoplasm | - | AO090023000763 | -
Histidinol-phosphate aminotransferase | L-glutamate + 3-(imidazol-4-yl)-2-oxopropyl phosphate -> 2-oxoglutarate + L-histidinol phosphate | cytoplasm | - | AO090012000450 | -
Aromatic-amino-acid transaminase | L-glutamate + keto-phenylpyruvate <-> 2-oxoglutarate + L-phenylalanine | cytoplasm | - | AO090026000245 | -
Aspartate transaminase | 3-(4-hydroxyphenyl)pyruvate + L-glutamate <-> 2-oxoglutarate + L-tyrosine | cytoplasm | - | AO090120000135 | -
Homocitrate synthase | acetyl-CoA + 2-oxoglutarate + H2O -> CoA + homocitrate | cytoplasm | - | AO090003001165 | -
Methylcitrate dehydratase | homocitrate <-> but-1-ene-1,2,4-tricarboxylate | cytoplasm | - | AO090701000175 | -
Saccharopine dehydrogenase (NAD+, L-lysine forming) | NAD(+) + L-saccharopine <-> 2-oxoglutarate + L-lysine + NADH | cytoplasm | - | AO090003000728 | -
2-aminoadipate transaminase | 2-oxoadipate + L-glutamate <-> 2-oxoglutarate + L-2-aminoadipate | cytoplasm | - | AO090026000563 | -
NADPH-dependent glutamate synthase | 2-oxoglutarate + L-glutamine + NADPH -> 2 L-glutamate + NADP(+) | cytoplasm | - | AO090012000988 | -
Methylaspartate mutase | L-glutamate -> threo-3-methyl-L-aspartate | cytoplasm | - | - | -
Methylaspartate ammonia-lyase | threo-3-methyl-L-aspartate -> mesaconate + NH3 | cytoplasm | - | AO090010000710 | -
Mesaconate hydratase | H2O + mesaconate -> citramalate | cytoplasm | - | - | -
Citramalate lyase | citramalate -> acetate + pyruvate | cytoplasm | - | - | -
Pyruvate carboxylase | ATP + HCO3 + pyruvate -> ADP + oxaloacetate + phosphate | cytoplasm | - | AO090023000801 | -
Phosphoenolpyruvate carboxykinase (ATP) | ATP + oxaloacetate -> ADP + CO2 + phosphoenolpyruvate | cytoplasm | - | AO090003000174 | -
Pyruvate kinase | ADP + phosphoenolpyruvate -> ATP + pyruvate | cytoplasm | - | AO090005001556 | -
L-threo-3-deoxy-hexulosonate aldolase | L-threo-3-deoxy-hexulosonate <-> L-glyceraldehyde + pyruvate | cytoplasm | - | - | -
Glyceraldehyde reductase | L-glyceraldehyde + NADPH -> glycerol + NADP(+) | cytoplasm | - | - | -
Alcohol oxidase | glycerol + oxygen -> D-glyceraldehyde + hydrogen peroxide | cytoplasm | - | AO090001000447 | -
Glycerol dehydrogenase | glycerol + NAD(+) -> glycerone + NADH | cytoplasm | - | AO090005000207 | -
Glycerol dehydrogenase (NADP) | glycerone + NADPH -> glycerol + NADP(+) | cytoplasm | - | AO090003001045 | -
Acetyl coenzyme A-acyl-carrier-protein transacylase | trans-hex-2-enoyl-[acp] + NADPH <-> hexanoyl-[acp] + NADP(+) | cytoplasm | - | AO090124000084 | -
Fatty-acid synthase | hexanoyl-[acp] + malonyl-[acp] + 2 NADPH -> acyl-carrier protein + octanoyl-[acp] + CO2 + H2O + 2 NADP(+) | cytoplasm | - | AO090010000107 and AO090010000171 and AO090026000012 and AO090124000083 and AO090010000156 and AO090011000040 and AO090124000084 and AO090011000046 | -
3-oxoacyl-[acyl-carrier-protein] reductase | 3-oxohexanoyl-[acp] + NADPH <-> 3-hydroxyhexanoyl-[acp] + NADP(+) | cytoplasm | - | AO090023000924 and AO090023000082 and AO090003000520 and AO090005000145 and AO090010000429 and AO090011000370 | -
Acetyl coenzyme A-acyl-carrier-protein transacylase | 3-hydroxyhexanoyl-[acp] <-> trans-hex-2-enoyl-[acp] + H2O | cytoplasm | - | AO090124000084 | -
D-Galacturonate reductase | D-galacturonate + NADPH <-> L-galactonate + NADP(+) | cytoplasm | - | - | -
L-Galactonate dehydratase | L-galactonate -> H2O + L-threo-3-deoxy-hexulosonate | cytoplasm | - | - | -
NADP-dependent malic enzyme | (S)-malate + NADP(+) -> CO2 + NADPH + pyruvate | cytoplasm | - | AO090038000621 | -
Pyruvate decarboxylase | pyruvate -> acetaldehyde + CO2 | cytoplasm | - | AO090003000661 | -
Dihydrodipicolinate synthase | L-aspartate 4-semialdehyde + pyruvate -> (S)-2,3-dihydrodipicolinate + 2 H2O | cytoplasm | - | AO090003001442 | -
Alanine aminotransferase | L-glutamate + pyruvate <-> 2-oxoglutarate + L-alanine | cytoplasm | - | AO090003000164 | -
NAD-dependent glutamate dehydrogenase | L-glutamate + NAD(+) <-> 2-oxoglutarate + NADH + NH3 | cytoplasm | - | AO090001000717 | -
Glutamate dehydrogenase | L-glutamate + H2O + NADP(+) <-> 2-oxoglutarate + NADPH + NH3 | cytoplasm | - | AO090023000923 | -
Alpha-ketoglutarate-dependent taurine dioxygenase | 2-oxoglutarate + oxygen + taurine -> aminoacetaldehyde + CO2 + H2S + succinate | cytoplasm | - | AO090009000076 | -
Cysteine synthase | O-acetyl-L-serine + H2S -> acetate + L-cysteine | cytoplasm | - | AO090011000336 | -
Phosphopantothenate-cysteine ligase | (R)-4'-phosphopantothenate + CTP + L-cysteine -> N-((R)-4'-phosphopantothenoyl)-L-cysteine + CMP + diphosphate | cytoplasm | - | AO090020000202 | -
Phosphopantothenate-cysteine ligase | N-((R)-4'-phosphopantothenoyl)-L-cysteine -> pantetheine 4'-phosphate + CO2 | cytoplasm | - | AO090020000202 | -
Pantetheine-phosphate adenylyltransferase | pantetheine 4'-phosphate + ATP -> dephospho-CoA + diphosphate | cytoplasm | - | - | -
Dephospho-CoA kinase | ATP + dephospho-CoA -> ADP + CoA | cytoplasm | - | AO090003001319 | -
N-(5-Amino-5-carboxypentanoyl)-L-cysteinyl-D-valine synthase | L-2-aminoadipate + 3 ATP + L-cysteine + L-valine -> 3 AMP + N-[L-5-amino-5-carboxypentanoyl]-L-cysteinyl-D-valine + 3 diphosphate | cytoplasm | - | AO090038000543 | -
Isopenicillin-N synthase | N-[L-5-amino-5-carboxypentanoyl]-L-cysteinyl-D-valine + oxygen -> 2 H2O + isopenicillin N | cytoplasm | - | AO090038000544 | -
Isopenicillin-N N-acyltransferase | isopenicillin N + phenylacetyl-CoA -> L-2-aminoadipate + CoA + penicillins | cytoplasm | - | AO090038000545 | -
Alpha-aminoadipate reductase | L-2-aminoadipate + ATP + NADPH -> L-2-aminoadipate 6-semialdehyde + AMP + NADP(+) + diphosphate | cytoplasm | - | AO090003001097 | -
Saccharopine dehydrogenase (NADP, L-glutamate-forming) | L-2-aminoadipate 6-semialdehyde + L-glutamate + NADPH <-> NADP(+) + L-saccharopine | cytoplasm | - | AO090003001086 | -